One subsystem of AGORA2 Lactobacillus plantarum 16, a genome-scale metabolic model of Lactobacillus plantarum 16, version 2.01: 4 reactions and 14 genes.
Reactions are grouped by the subsystem they have in other AGORA2 strains.

- NAD+ + All-trans-Retinol <=> H+ + NADH + All-trans-Retinal in the cytoplasm. Retinol Dehydrogenase (All-Trans) (EC 1.1.1.1, 1.1.1.105), encoded by LP16_RS14085 or LP16_RS01415 or WP_003646307.1 or WP_033099008.1 or LP16_RS12055 or LP16_RS06425 or WP_003645142.1 or C7M33_RS09815 [WP_003641111.1] or C7M33_RS01395 [WP_003641457.1] or LP16_RS15060 or LP16_RS11415.
- All-trans-Retinol <=> 11-cis-retinol in the cytoplasm. Retinol Isomerase (11-Cis) (EC 5.2.1.7), encoded by tpiA [WP_003643975.1].
- Palmitoyl-CoA (n-C16:0CoA) + 11-cis-retinol <=> 11-Cis-Retinyl-Palmitate + CoA in the cytoplasm. Long-Chain-Alcohol O-Fatty-Acyltransferase (EC 2.3.1.75, 2.3.1.76, 2.3.1.135), encoded by LP16_RS03175 or pta [WP_003641060.1].
- Acyl coenzyme A + All-trans-Retinol <=> Retinyl Ester + CoA + H+ in the cytoplasm. Acyl-CoA:retinol O-acyltransferase, encoded by pta [WP_003641060.1] or LP16_RS03175.

Genes: LP16_RS03175, pta, LP16_RS14085, LP16_RS01415, WP_003646307.1, WP_033099008.1, LP16_RS12055, LP16_RS06425, WP_003645142.1, C7M33_RS09815, C7M33_RS01395, LP16_RS15060, LP16_RS11415, tpiA

Subsystem: Vitamin A metabolism